Taurine and hypotaurine metabolism in Blautia faecis
Subsystem of 871665.38 (emmamglass/ProbioticsAndWomensHealth), a genome-scale metabolic model of Blautia faecis. It holds 3 reactions and 6 genes.
The model file names no subsystems; reactions are grouped by the subsystem or pathway that their identifiers have in BiGG, VMH, KEGG or MetaCyc, so a group may be only a fragment of its pathway.
Gene identifiers with a prefix, such as rob:CK5_24870, appear to be sequence matches in KEGG and can belong to other species.

reaction | equation | compartment | EC | gene rule | PMID
rxn34299_c: Acetate Kinase (Ec:2.7.2.1) | ATP + Acetate <=> Acetylphosphate + ADP | cytosol | 2.7.2.1, 2.7.2.15 | rob:CK5_24870 | -
rxn34298_c: Acetyl-Coa:Phosphate Acetyltransferase | Phosphate + Acetyl-CoA <=> CoA + Acetylphosphate | cytosol | 2.3.1.8 | blab:EYS05_10235 or csci:HDCHBGLK_01654 or rob:CK5_24860 or rtg:NCTC13098_06494 | -
rxn06025_c: (5-L-Glutamyl)-Peptide:Taurine 5-Glutamyltransferase | Taurine + (5-L-Glutamyl)-peptide <=> 5-Glutamyl-taurine + Peptide | cytosol | 2.3.2.2 | hpaz:K756_11830 | -